One subsystem of KBase model GCF_000018325.1, a genome-scale metabolic model of Alkaliphilus oremlandii OhILAs: 4 reactions and 2 genes.
The model file names no subsystems; reactions are grouped by the subsystem or pathway that their identifiers have in BiGG, VMH, KEGG or MetaCyc, so a group may be only a fragment of its pathway.

reaction | equation | compartment | EC | gene rule | PMID
ammonium-hydroxide:NADP+ oxidoreductase | 3 NADH + 5 H+ + Nitrite -> 2 H2O + 3 NAD + NH3 | cytosol | 1.6.6.-, 1.7.1.15, 1.7.1.4 | CLOS_RS13190 | -
ammonia:ferricytochrome-c oxidoreductase | 2 H2O + NH3 + 6 Cytochrome c3+ <-> 8 H+ + Nitrite + 6 Cytochrome c2+ | cytosol | 1.7.2.2 | CLOS_RS12280 | -
Nitrite reductase (NAD(P)H) | 3 NADPH + 5 H+ + Nitrite -> 2 H2O + 3 NADP + NH3 | cytosol | 1.7.1.4 | CLOS_RS13190 | -
nitric-oxide:ferricytochrome-c oxidoreductase | 2 H+ + Nitrite + Cytochrome c2+ -> H2O + Cytochrome c3+ + NO | cytosol | 1.7.2.1 | - | -

Genes: CLOS_RS13190, CLOS_RS12280

Subsystem: Nitrogen metabolism